# Pyrimidine metabolism - Brucella abortus bv. 2 86/8/59
KEGG pathway babo00240
Organism: Brucella abortus bv. 2 86/8/59 (Prokaryotes > Bacteria > Alphaproteobacteria > Brucella)
Projected from a reference pathway through KEGG orthologs, so not all of it need apply to this organism.
Class: Metabolism > Nucleotide metabolism

Pyrimidine degradation, uracil => beta-alanine, thymine => 3-aminoisobutanoate (module M00046, complete in this genome)
1) Uracil <=> 5,6-Dihydrouracil. 5,6-Dihydrouracil + NAD+ <=> Uracil + NADH + H+ (R00977, EC 1.3.1.1). Catalysed by dihydropyrimidine dehydrogenase (NAD+) subunit PreT: DK55_334; dihydropyrimidine dehydrogenase (NAD+) subunit PreA: DK55_332.
2) 5,6-Dihydrouracil <=> 3-Ureidopropionate. 5,6-Dihydrouracil + H2O <=> 3-Ureidopropionate (R02269, EC 3.5.2.2). Catalysed by dihydropyrimidinase: DK55_329.
3) 3-Ureidopropionate => beta-Alanine. 3-Ureidopropionate + H2O <=> beta-Alanine + CO2 + Ammonia (R00905, EC 3.5.1.6). Catalysed by beta-ureidopropionase / N-carbamoyl-L-amino-acid hydrolase: DK55_330.
4) New starting compound: Thymine <=> (R)-5,6-Dihydrothymine. (R)-5,6-Dihydrothymine + NAD+ <=> Thymine + NADH + H+ (R11026, EC 1.3.1.1). Catalysed by dihydropyrimidine dehydrogenase (NAD+) subunit PreT: DK55_334; dihydropyrimidine dehydrogenase (NAD+) subunit PreA: DK55_332.
5) (R)-5,6-Dihydrothymine <=> (R)-3-Ureidoisobutyrate. (R)-5,6-Dihydrothymine + H2O <=> (R)-3-Ureidoisobutyrate (R03055, EC 3.5.2.2). Catalysed by dihydropyrimidinase: DK55_329.
6) (R)-3-Ureidoisobutyrate => (R)-3-Amino-2-methylpropanoate. (R)-3-Ureidoisobutyrate + H2O <=> (R)-3-Amino-2-methylpropanoate + CO2 + Ammonia (R04666, EC 3.5.1.6). Catalysed by beta-ureidopropionase / N-carbamoyl-L-amino-acid hydrolase: DK55_330.

Pyrimidine deoxyribonucleotide biosynthesis, UDP => dTTP (module M00938, complete in this genome)
1) UDP => dUDP. dUDP + Thioredoxin disulfide + H2O <=> Thioredoxin + UDP (R02018, EC 1.17.4.1). Catalysed by ribonucleoside-diphosphate reductase alpha chain: DK55_1048, DK55_2837; ribonucleoside-diphosphate reductase beta chain: DK55_2836.
2) dUDP <=> dUTP. ATP + dUDP <=> ADP + dUTP (R02331, EC 2.7.4.6). Catalysed by nucleoside-diphosphate kinase: DK55_714.
3) dUTP => dUMP. dUTP + H2O <=> dUMP + Diphosphate (R02100, EC 3.6.1.23). Catalysed by dUTP diphosphatase: dut (DK55_1643).
4) dUMP => dTMP. dUMP + 5,10-Methylenetetrahydrofolate <=> Dihydrofolate + dTMP (R02101, EC 2.1.1.45). Catalysed by thymidylate synthase: thyA (DK55_1385).
5) dTMP => dTDP. ATP + dTMP <=> ADP + dTDP (R02094, EC 2.7.4.9). Catalysed by dTMP kinase: tmk (DK55_1000).
6) dTDP <=> dTTP. ATP + dTDP <=> ADP + dTTP (R02093, EC 2.7.4.6). Catalysed by nucleoside-diphosphate kinase: DK55_714.

Pyrimidine ribonucleotide biosynthesis, UMP => UDP/UTP,CDP/CTP (module M00052, complete in this genome)
1) UMP <=> UDP. ATP + UMP <=> ADP + UDP (R00158, EC 2.7.4.22). Catalysed by uridylate kinase: pyrH (DK55_1164).
2) UDP <=> UTP. ATP + UDP <=> ADP + UTP (R00156, EC 2.7.4.6). Catalysed by nucleoside-diphosphate kinase: DK55_714.
3) UTP => CTP. ATP + UTP + Ammonia <=> ADP + Orthophosphate + CTP (R00571, EC 6.3.4.2). Catalysed by CTP synthase: pyrG (DK55_1141). Alternatively: ATP + UTP + L-Glutamine + H2O <=> ADP + Orthophosphate + CTP + L-Glutamate (R00573, EC 6.3.4.2). Catalysed by CTP synthase: pyrG.
4) CTP <=> CDP. ATP + CDP <=> ADP + CTP (R00570, EC 2.7.4.6). Catalysed by nucleoside-diphosphate kinase: DK55_714.

Deoxyribonucleotide biosynthesis, ADP/GDP/CDP/UDP => dATP/dGTP/dCTP/dUTP (module M00053, complete in this genome)
1) ADP => dADP. dADP + Thioredoxin disulfide + H2O <=> Thioredoxin + ADP (R02017, EC 1.17.4.1). Catalysed by ribonucleoside-diphosphate reductase alpha chain: DK55_1048, DK55_2837; ribonucleoside-diphosphate reductase beta chain: DK55_2836.
2) dADP => dATP. ATP + dADP <=> ADP + dATP (R01137, EC 2.7.4.6). Catalysed by nucleoside-diphosphate kinase: DK55_714.
3) New starting compound: GDP => dGDP. dGDP + Thioredoxin disulfide + H2O <=> GDP + Thioredoxin (R02019, EC 1.17.4.1). Catalysed by ribonucleoside-diphosphate reductase alpha chain: DK55_1048, DK55_2837; ribonucleoside-diphosphate reductase beta chain: DK55_2836.
4) dGDP => dGTP. ATP + dGDP <=> ADP + dGTP (R01857, EC 2.7.4.6). Catalysed by nucleoside-diphosphate kinase: DK55_714.
5) New starting compound: CDP => dCDP. dCDP + Thioredoxin disulfide + H2O <=> Thioredoxin + CDP (R02024, EC 1.17.4.1). Catalysed by ribonucleoside-diphosphate reductase alpha chain: DK55_1048, DK55_2837; ribonucleoside-diphosphate reductase beta chain: DK55_2836.
6) dCDP <=> dCTP. ATP + dCDP <=> ADP + dCTP (R02326, EC 2.7.4.6). Catalysed by nucleoside-diphosphate kinase: DK55_714.
7) New starting compound: UDP => dUDP. Reaction R02018 (DK55_1048, DK55_2837, DK55_2836), as in step 1 of module M00938.
8) dUDP <=> dUTP. Reaction R02331 (DK55_714), as in step 2 of module M00938.

De novo pyrimidine biosynthesis, glutamine (+ PRPP) => UMP (module M00051, partly present)
1) L-Glutamine => Carbamoyl phosphate. 2 ATP + L-Glutamine + HCO3- + H2O <=> 2 ADP + Orthophosphate + L-Glutamate + Carbamoyl phosphate (R00575, EC 6.3.5.5). Catalysed by carbamoyl-phosphate synthase large subunit: carB (DK55_1469); carbamoyl-phosphate synthase small subunit: carA (DK55_1465).
2) Carbamoyl phosphate => N-Carbamoyl-L-aspartate. Carbamoyl phosphate + L-Aspartate <=> Orthophosphate + N-Carbamoyl-L-aspartate (R01397, EC 2.1.3.2). Catalysed by aspartate carbamoyltransferase catalytic subunit: pyrB (DK55_2609).
3) N-Carbamoyl-L-aspartate <=> (S)-Dihydroorotate. (S)-Dihydroorotate + H2O <=> N-Carbamoyl-L-aspartate (R01993, EC 3.5.2.3). Catalysed by dihydroorotase: pyrC (DK55_2608), pyrC (DK55_688).
4) (S)-Dihydroorotate <=> Orotate. (S)-Dihydroorotate + Quinone <=> Orotate + Hydroquinone (R01868, EC 1.3.5.2). Catalysed by dihydroorotate dehydrogenase: pyrD (DK55_360).
5) Orotate + 5-Phospho-alpha-D-ribose 1-diphosphate <=> Orotidine 5'-phosphate. Orotidine 5'-phosphate + Diphosphate <=> Orotate + 5-Phospho-alpha-D-ribose 1-diphosphate (R01870, EC 2.4.2.10). Catalysed by orotate phosphoribosyltransferase: pyrE (DK55_674).
6) Orotidine 5'-phosphate => UMP. Orotidine 5'-phosphate <=> UMP + CO2 (R00965, EC 4.1.1.23). Catalysed by orotidine-5'-phosphate decarboxylase: pyrF (DK55_2062).

Further reactions
  Uracil => UMP. UMP + Diphosphate <=> Uracil + 5-Phospho-alpha-D-ribose 1-diphosphate (R00966, EC 2.4.2.9). Catalysed by uracil phosphoribosyltransferase: upp (DK55_2969).
  UMP => Uridine. UMP + H2O <=> Uridine + Orthophosphate (R00963, EC 3.1.3.5). Catalysed by 5'/3'-nucleotidase: surE (DK55_896).
  dUMP => dUDP. ATP + dUMP <=> ADP + dUDP (R02098, EC 2.7.4.9). Catalysed by dTMP kinase: tmk.
  dUMP => Deoxyuridine. dUMP + H2O <=> Deoxyuridine + Orthophosphate (R02102, EC 3.1.3.5, 3.1.3.89). Catalysed by 5'/3'-nucleotidase: surE; 5'-nucleotidase: DK55_686.
  dTMP => Thymidine. dTMP + H2O <=> Thymidine + Orthophosphate (R01569, EC 3.1.3.5, 3.1.3.89). Catalysed by 5'/3'-nucleotidase: surE; 5'-nucleotidase: DK55_686.
  dTTP => dTMP. dTTP + H2O <=> dTMP + Diphosphate (R11323, EC 3.6.1.9, 3.6.1.-). Catalysed by nucleoside triphosphate diphosphatase: DK55_1072; nucleoside triphosphate pyrophosphatase: maf (DK55_2002), maf (DK55_299).
  UTP => UMP. UTP + H2O <=> UMP + Diphosphate (R00662, EC 3.6.1.9, 3.6.1.-). Catalysed by nucleoside triphosphate diphosphatase: DK55_1072; nucleoside triphosphate pyrophosphatase: maf.
  CTP => CMP. CTP + H2O <=> CMP + Diphosphate (R00515, EC 3.6.1.9, 3.6.1.-). Catalysed by nucleoside triphosphate diphosphatase: DK55_1072; nucleoside triphosphate pyrophosphatase: maf.
  CMP => Cytidine. CMP + H2O <=> Cytidine + Orthophosphate (R00511, EC 3.1.3.5). Catalysed by 5'/3'-nucleotidase: surE.
  CMP <=> CDP. ATP + CMP <=> ADP + CDP (R00512, EC 2.7.4.25). Catalysed by CMP/dCMP kinase: cmk (DK55_48).
  dCMP => Deoxycytidine. dCMP + H2O <=> Deoxycytidine + Orthophosphate (R01664, EC 3.1.3.5, 3.1.3.89). Catalysed by 5'/3'-nucleotidase: surE; 5'-nucleotidase: DK55_686.
  dCMP <=> dCDP. ATP + dCMP <=> ADP + dCDP (R01665, EC 2.7.4.25). Catalysed by CMP/dCMP kinase: cmk.
  2'-Deoxy-5-hydroxymethylcytidine-5'-diphosphate => 2'-Deoxy-5-hydroxymethylcytidine-5'-triphosphate. 2'-Deoxy-5-hydroxymethylcytidine-5'-diphosphate + ATP <=> 2'-Deoxy-5-hydroxymethylcytidine-5'-triphosphate + ADP (R00139, EC 2.7.4.6). Catalysed by nucleoside-diphosphate kinase: DK55_714.
  dCTP => dUTP. dCTP + H2O <=> dUTP + Ammonia (R02325, EC 3.5.4.13). Catalysed by dCTP deaminase: DK55_355.
  2',3'-Cyclic UMP => 3'-UMP. 2',3'-Cyclic UMP + H2O <=> 3'-UMP (R03538, EC 3.1.4.16). Catalysed by 2',3'-cyclic-nucleotide 2'-phosphodiesterase: DK55_1685.
  3'-UMP => Uridine. 3'-UMP + H2O <=> Uridine + Orthophosphate (R01877, EC 3.1.3.6). Catalysed by 5'/3'-nucleotidase: surE.
  2',3'-Cyclic CMP => 3'-CMP. 2',3'-Cyclic CMP + H2O <=> 3'-CMP (R03929, EC 3.1.4.16). Catalysed by 2',3'-cyclic-nucleotide 2'-phosphodiesterase: DK55_1685.
  3'-CMP => Cytidine. 3'-CMP + H2O <=> Cytidine + Orthophosphate (R02370, EC 3.1.3.6). Catalysed by 5'/3'-nucleotidase: surE.

Compounds on the reference map, across all species
UDP; DNA; RNA; CMP; CTP; L-Glutamine; UTP; Urea; beta-Alanine; UMP; Uracil; CDP; 5-Phospho-alpha-D-ribose 1-diphosphate; Carbamoyl phosphate; Thymine; Thymidine; 3-Oxopropanoate; dCMP; Orotate; Uridine; (S)-Dihydroorotate; dTDP; dTMP; dUMP; Cytosine; Malonate; 5,6-Dihydrouracil; N-Carbamoyl-L-aspartate; dCTP; dTTP; dUTP; Cytidine; Deoxyuridine; 2-Deoxy-D-ribose 1-phosphate; dCDP; Barbiturate; Deoxycytidine; 3',5'-Cyclic CMP; 3-Hydroxypropanoate; Orotidine 5'-phosphate; Pseudouridine 5'-phosphate; (R)-3-Amino-2-methylpropanoate; dUDP; 3'-UMP; Carbamate; Pseudouridine; Methylmalonate; 2',3'-Cyclic CMP; 2',3'-Cyclic UMP; 5-Methylcytosine; 3-Ureidopropionate; 5-Hydroxymethyldeoxycytidylate; 5-Methylbarbiturate; 3'-CMP; P1,P4-Bis(5'-uridyl) tetraphosphate; 2'-Deoxy-5-hydroxymethylcytidine-5'-diphosphate; 2'-Deoxy-5-hydroxymethylcytidine-5'-triphosphate; 3-Oxo-3-ureidopropanoate; (Z)-3-Ureidoacrylate peracid; (Z)-3-Peroxyaminoacrylate; Aminoacrylate; Ureidoacrylate; 3-Oxo-3-ureidoisobutyrate; (R)-5,6-Dihydrothymine; (R)-3-Ureidoisobutyrate; 3',5'-Cyclic UMP

Modules complete in this genome
  Pyrimidine degradation, uracil => beta-alanine, thymine => 3-aminoisobutanoate (M00046)
  Pyrimidine ribonucleotide biosynthesis, UMP => UDP/UTP,CDP/CTP (M00052)
  Deoxyribonucleotide biosynthesis, ADP/GDP/CDP/UDP => dATP/dGTP/dCTP/dUTP (M00053)
  Pyrimidine deoxyribonucleotide biosynthesis, UDP => dTTP (M00938)

Related pathways
  Pentose phosphate pathway; Arginine biosynthesis; Alanine, aspartate and glutamate metabolism; Valine, leucine and isoleucine degradation; beta-Alanine metabolism
